One subsystem of SRR9275086.asm1 (Gibbons-Lab/2021_microbiome_course_data), a genome-scale metabolic model of an organism or community that the file does not name: 11 reactions and 5 genes.
The model file names no subsystems; reactions are grouped by the subsystem or pathway that their identifiers have in BiGG, VMH, KEGG or MetaCyc, so a group may be only a fragment of its pathway.

reaction | equation | compartment | EC | gene rule | PMID
N-Acetylneuraminate pyruvate-lyase | N-Acetyl-D-mannosamine + H2O + Phosphoenolpyruvate ⇌ N-Acetylneuraminate + Phosphate | cytosol | 2.5.1.56 | - | -
Murein polymerizing transglycosylase | 2 Undecaprenyl-diphospho-N-acetylmuramoyl-(N-acetylglucosamine)-L-ala-D-glu-meso-2,6-diaminopimeloyl-D-ala-D-ala [cytosol] → 2 H+ [cytosol] + Two linked disacharide pentapeptide murein units (uncrosslinked, middle of chain) [periplasm] + 2 Undecaprenyl diphosphate [cytosol] | several | - | k141_28_177 or k141_28_182 or k141_47_161 or k141_6_25 or (k141_28_177 and k141_47_161) or (k141_28_177 and k141_6_25) | -
Murein crosslinking transpeptidase 1A:(A2pm->D-ala) (periplasm) | Two linked disacharide pentapeptide murein units (uncrosslinked, middle of chain) → D-Alanine + Two disacharide linked murein units, pentapeptide crosslinked tetrapeptide (A2pm->D-ala) (middle of chain) | periplasm | - | k141_28_182 or k141_47_161 or k141_47_49 or k141_6_25 or (k141_47_49 and k141_6_25) | -
Murein L,D-carboxypeptidase (murein5px4p) (periplasm) | H2O + Two disacharide linked murein units, pentapeptide crosslinked tetrapeptide (A2pm->D-ala) (middle of chain) → D-Alanyl-D-alanine + Two disacharide linked murein units, tripeptide crosslinked tetrapeptide (A2pm->D-ala) (middle of chain) | periplasm | 3.4.17.13 | - | -
Murein crosslinking transpeptidase 1B:(A2pm->A2pm) (periplasm) | Two linked disacharide pentapeptide murein units (uncrosslinked, middle of chain) → D-Alanyl-D-alanine + Two disacharide linked murein units, pentapeptide corsslinked tripeptide (A2pm->A2pm) (middle of chain) | periplasm | - | k141_47_161 or k141_47_49 or k141_6_25 | -
Murein L,D-carboxypeptidase (murein5px3p) (periplasm) | H2O + Two disacharide linked murein units, pentapeptide corsslinked tripeptide (A2pm->A2pm) (middle of chain) → D-Alanyl-D-alanine + Two disacharide linked murein units, tripeptide crosslinked tripeptide (A2pm->A2pm) (middle of chain) | periplasm | 3.4.17.13 | - | -
Murein D,D-carboxypeptidase (murein5p5p) (periplasm) | H2O + Two linked disacharide pentapeptide murein units (uncrosslinked, middle of chain) → D-Alanine + Two linked disacharide pentapeptide and tetrapeptide murein units (uncrosslinked, middle of chain) | periplasm | 3.4.16.4 | - | -
Murein D,D-carboxypeptidase (murein5p4p) (periplasm) | H2O + Two linked disacharide pentapeptide and tetrapeptide murein units (uncrosslinked, middle of chain) → D-Alanine + Two linked disacharide tetrapeptide murein units (uncrosslinked, middle of chain) | periplasm | 3.4.16.4 | - | -
Murein L,D-carboxypeptidase (murein5p5p) (periplasm) | H2O + Two linked disacharide pentapeptide murein units (uncrosslinked, middle of chain) → D-Alanyl-D-alanine + Two linked disacharide pentapeptide and tripeptide murein units (uncrosslinked, middle of chain) | periplasm | 3.4.17.13 | - | -
Murein D,D-carboxypeptidase (murein5p3p) (periplasm) | H2O + Two linked disacharide pentapeptide and tripeptide murein units (uncrosslinked, middle of chain) → D-Alanine + Two linked disacharide tetrapeptide and tripeptide murein units (uncrosslinked, middle of chain) | periplasm | 3.4.16.4 | - | -
Murein L,D-carboxypeptidase (murein4p3p) (periplasm) | H2O + Two linked disacharide tetrapeptide and tripeptide murein units (uncrosslinked, middle of chain) → D-Alanine + Two linked disacharide tripeptide murein units (uncrosslinked, middle of chain) | periplasm | 3.4.17.13 | - | -

Genes: k141_28_182, k141_47_161, k141_47_49, k141_6_25, k141_28_177

Subsystem: Murein Biosynthesis